2-Oxocarboxylic acid metabolism - Gemmata massiliana
KEGG pathway gms01210
Organism: Gemmata massiliana (Prokaryotes > Bacteria > Planctomycetota > Gemmata)
Projected from a reference pathway through KEGG orthologs, so not all of it need apply to this organism.
Class: Pathway map

Valine/isoleucine biosynthesis, pyruvate => valine / 2-oxobutanoate => isoleucine (module M00019, complete in this genome):
1. Pyruvate => (S)-2-Acetolactate. (S)-2-Acetolactate + CO2 <=> 2 Pyruvate (R00226, EC 2.2.1.6). Catalysed by acetolactate synthase I/II/III large subunit: SOIL9_38330, SOIL9_62530, SOIL9_82560; acetolactate synthase I/III small subunit: SOIL9_82260.
2. (S)-2-Acetolactate <=> 3-Hydroxy-3-methyl-2-oxobutanoic acid (R05071, EC 1.1.1.86). Catalysed by ketol-acid reductoisomerase: SOIL9_27260.
3. 3-Hydroxy-3-methyl-2-oxobutanoic acid => (R)-2,3-Dihydroxy-3-methylbutanoate. (R)-2,3-Dihydroxy-3-methylbutanoate + NADP+ <=> 3-Hydroxy-3-methyl-2-oxobutanoic acid + NADPH + H+ (R04440, EC 1.1.1.86). Catalysed by ketol-acid reductoisomerase: SOIL9_27260.
- Alternative to steps 2-3: (S)-2-Acetolactate => (R)-2,3-Dihydroxy-3-methylbutanoate. (R)-2,3-Dihydroxy-3-methylbutanoate + NADP+ <=> (S)-2-Acetolactate + NADPH + H+ (R04439, EC 1.1.1.86). Catalysed by ketol-acid reductoisomerase: SOIL9_27260.
4. (R)-2,3-Dihydroxy-3-methylbutanoate => 3-Methyl-2-oxobutanoic acid. (R)-2,3-Dihydroxy-3-methylbutanoate <=> 3-Methyl-2-oxobutanoic acid + H2O (R04441, EC 4.2.1.9). Catalysed by dihydroxy-acid dehydratase: SOIL9_32440.
5. 3-Methyl-2-oxobutanoic acid <=> L-Valine. L-Valine + 2-Oxoglutarate <=> 3-Methyl-2-oxobutanoic acid + L-Glutamate (R01214, EC 2.6.1.42). Catalysed by branched-chain amino acid aminotransferase: SOIL9_54460, SOIL9_68000.
6. New starting compound: 2-Oxobutanoate => (S)-2-Aceto-2-hydroxybutanoate. Pyruvate + 2-Oxobutanoate <=> (S)-2-Aceto-2-hydroxybutanoate + CO2 (R08648, EC 2.2.1.6). Catalysed by acetolactate synthase I/II/III large subunit: SOIL9_38330, SOIL9_62530, SOIL9_82560; acetolactate synthase I/III small subunit: SOIL9_82260.
7. (S)-2-Aceto-2-hydroxybutanoate <=> (R)-3-Hydroxy-3-methyl-2-oxopentanoate (R05069, EC 1.1.1.86). Catalysed by ketol-acid reductoisomerase: SOIL9_27260.
8. (R)-3-Hydroxy-3-methyl-2-oxopentanoate => (R)-2,3-Dihydroxy-3-methylpentanoate. (R)-2,3-Dihydroxy-3-methylpentanoate + NADP+ <=> (R)-3-Hydroxy-3-methyl-2-oxopentanoate + NADPH + H+ (R05068, EC 1.1.1.86). Catalysed by ketol-acid reductoisomerase: SOIL9_27260.
9. (R)-2,3-Dihydroxy-3-methylpentanoate => (S)-3-Methyl-2-oxopentanoic acid. (R)-2,3-Dihydroxy-3-methylpentanoate <=> (S)-3-Methyl-2-oxopentanoic acid + H2O (R05070, EC 4.2.1.9). Catalysed by dihydroxy-acid dehydratase: SOIL9_32440.
10. (S)-3-Methyl-2-oxopentanoic acid <=> L-Isoleucine. L-Isoleucine + 2-Oxoglutarate <=> (S)-3-Methyl-2-oxopentanoic acid + L-Glutamate (R02199, EC 2.6.1.42). Catalysed by branched-chain amino acid aminotransferase: SOIL9_54460, SOIL9_68000.

Citrate cycle, first carbon oxidation, oxaloacetate => 2-oxoglutarate (module M00010, complete in this genome):
1. Oxaloacetate + Acetyl-CoA => Citrate. Citrate + CoA <=> Acetyl-CoA + H2O + Oxaloacetate (R00351, EC 2.3.3.5). Catalysed by 2-methylcitrate synthase: SOIL9_31440, SOIL9_51270.
2. Citrate => Isocitrate. Citrate <=> cis-Aconitate + H2O (R01325, EC 4.2.1.3). Catalysed by aconitate hydratase A / 2-methylisocitrate dehydratase: SOIL9_46590. Then: Isocitrate <=> cis-Aconitate + H2O (R01900, EC 4.2.1.3). Catalysed by aconitate hydratase A / 2-methylisocitrate dehydratase: SOIL9_46590. Alternatively: Citrate <=> Isocitrate (R01324, EC 4.2.1.3). Catalysed by aconitate hydratase A / 2-methylisocitrate dehydratase: SOIL9_46590.
3. Isocitrate => 2-Oxoglutarate. Isocitrate + NADP+ <=> Oxalosuccinate + NADPH + H+ (R01899, EC 1.1.1.42). Catalysed by isocitrate dehydrogenase: SOIL9_79450. Then: Oxalosuccinate <=> 2-Oxoglutarate + CO2 (R00268, EC 1.1.1.42). Catalysed by isocitrate dehydrogenase: SOIL9_79450. Alternatively: Isocitrate + NADP+ <=> 2-Oxoglutarate + CO2 + NADPH + H+ (R00267, EC 1.1.1.42). Catalysed by isocitrate dehydrogenase: SOIL9_79450. Alternatively: Isocitrate + NAD+ <=> 2-Oxoglutarate + CO2 + NADH + H+ (R00709, EC 1.1.1.41). Catalysed by isocitrate dehydrogenase (NAD+): SOIL9_08550, SOIL9_08600.

Ornithine biosynthesis, glutamate => ornithine (module M00028, complete in this genome):
1. L-Glutamate => N-Acetyl-L-glutamate. Acetyl-CoA + L-Glutamate <=> CoA + N-Acetyl-L-glutamate (R00259, EC 2.3.1.1). Catalysed by glutamate N-acetyltransferase / amino-acid N-acetyltransferase: SOIL9_38080; amino-acid N-acetyltransferase: SOIL9_82900; N-acetylglutamate synthase: SOIL9_12200.
2. N-Acetyl-L-glutamate => N-Acetyl-L-glutamate 5-phosphate. ATP + N-Acetyl-L-glutamate <=> ADP + N-Acetyl-L-glutamate 5-phosphate (R02649, EC 2.7.2.8). Catalysed by acetylglutamate kinase: SOIL9_21880.
3. N-Acetyl-L-glutamate 5-phosphate => N-Acetyl-L-glutamate 5-semialdehyde. N-Acetyl-L-glutamate 5-semialdehyde + Orthophosphate + NADP+ <=> N-Acetyl-L-glutamate 5-phosphate + NADPH + H+ (R03443, EC 1.2.1.38). Catalysed by N-acetyl-gamma-glutamyl-phosphate reductase: SOIL9_08490.
4. N-Acetyl-L-glutamate 5-semialdehyde => N-Acetylornithine. N-Acetylornithine + 2-Oxoglutarate <=> N-Acetyl-L-glutamate 5-semialdehyde + L-Glutamate (R02283, EC 2.6.1.11). Catalysed by acetylornithine/N-succinyldiaminopimelate aminotransferase: SOIL9_21890.
5. N-Acetylornithine => L-Ornithine. N-Acetylornithine + L-Glutamate <=> L-Ornithine + N-Acetyl-L-glutamate (R02282, EC 2.3.1.35). Catalysed by glutamate N-acetyltransferase / amino-acid N-acetyltransferase: SOIL9_38080.

Leucine biosynthesis, 2-oxoisovalerate => 2-oxoisocaproate (module M00432, partly present):
1. 3-Methyl-2-oxobutanoic acid + Acetyl-CoA => alpha-Isopropylmalate. alpha-Isopropylmalate + CoA <=> Acetyl-CoA + 3-Methyl-2-oxobutanoic acid + H2O (R01213, EC 2.3.3.13). Catalysed by 2-isopropylmalate synthase: SOIL9_12020, SOIL9_33480.
2. alpha-Isopropylmalate => (2R,3S)-3-Isopropylmalate. alpha-Isopropylmalate <=> 2-Isopropylmaleate + H2O (R03968, EC 4.2.1.33). Catalysed by 3-isopropylmalate/(R)-2-methylmalate dehydratase large subunit: SOIL9_82220; 3-isopropylmalate/(R)-2-methylmalate dehydratase small subunit: SOIL9_71840. Then: (2R,3S)-3-Isopropylmalate <=> 2-Isopropylmaleate + H2O (R04001, EC 4.2.1.33). Catalysed by 3-isopropylmalate/(R)-2-methylmalate dehydratase large subunit: SOIL9_82220; 3-isopropylmalate/(R)-2-methylmalate dehydratase small subunit: SOIL9_71840.
3. (2R,3S)-3-Isopropylmalate => 4-Methyl-2-oxopentanoate. Reaction R04426 then R01652. No gene is listed for this step.

Further reactions:
- (R)-2-Methylmalate => 2-Methylmaleate. (R)-2-Methylmalate <=> 2-Methylmaleate + H2O (R03896, EC 4.2.1.35). Catalysed by 3-isopropylmalate/(R)-2-methylmalate dehydratase large subunit: SOIL9_82220; 3-isopropylmalate/(R)-2-methylmalate dehydratase small subunit: SOIL9_71840.
- 2-Methylmaleate => D-erythro-3-Methylmalate. 2-Methylmaleate + H2O <=> D-erythro-3-Methylmalate (R03898, EC 4.2.1.35). Catalysed by 3-isopropylmalate/(R)-2-methylmalate dehydratase large subunit: SOIL9_82220; 3-isopropylmalate/(R)-2-methylmalate dehydratase small subunit: SOIL9_71840.
- L-Aspartate => 4-Phospho-L-aspartate. ATP + L-Aspartate <=> ADP + 4-Phospho-L-aspartate (R00480, EC 2.7.2.4). Catalysed by aspartate kinase: SOIL9_30270.
- 4-Phospho-L-aspartate => L-Aspartate 4-semialdehyde. L-Aspartate 4-semialdehyde + Orthophosphate + NADP+ <=> 4-Phospho-L-aspartate + NADPH + H+ (R02291, EC 1.2.1.11). Catalysed by aspartate-semialdehyde dehydrogenase: SOIL9_59370.
- Links 2-Oxoglutarate + L-Phenylalanine and L-Glutamate + Phenylpyruvate. L-Phenylalanine + 2-Oxoglutarate <=> Phenylpyruvate + L-Glutamate (R00694, EC 2.6.1.1). Catalysed by aspartate aminotransferase: SOIL9_21630, SOIL9_51030, SOIL9_69580.
- Links 2-Oxoglutarate + L-Tyrosine and L-Glutamate + 3-(4-Hydroxyphenyl)pyruvate. L-Tyrosine + 2-Oxoglutarate <=> 3-(4-Hydroxyphenyl)pyruvate + L-Glutamate (R00734, EC 2.6.1.1). Catalysed by aspartate aminotransferase: SOIL9_21630, SOIL9_51030, SOIL9_69580.
- 2-Oxoglutarate => Succinyl-CoA. 2 Reduced ferredoxin + Succinyl-CoA + CO2 + 2 H+ <=> 2 Oxidized ferredoxin + 2-Oxoglutarate + CoA (R01197, EC 1.2.7.11, 1.2.7.3). Catalysed by 2-oxoglutarate/2-oxoacid ferredoxin oxidoreductase subunit alpha: SOIL9_65220; 2-oxoglutarate/2-oxoacid ferredoxin oxidoreductase subunit beta: SOIL9_65210.
- 2-Oxoglutarate => Succinyl-CoA. 2-Oxoglutarate + CoA + NAD+ <=> Succinyl-CoA + CO2 + NADH + H+ (R08549, EC 1.2.1.105). Catalysed by 2-oxoglutarate dehydrogenase E1 component: SOIL9_74400; dihydrolipoyl dehydrogenase: SOIL9_55200, SOIL9_74420; 2-oxoglutarate dehydrogenase E2 component (dihydrolipoamide succinyltransferase): SOIL9_74410.
- 2-Oxoadipate => Glutaryl-CoA. 2-Oxoadipate + CoA + NAD+ <=> Glutaryl-CoA + CO2 + NADH + H+ (R01933, EC 1.2.1.-). Catalysed by dihydrolipoyl dehydrogenase: SOIL9_55200, SOIL9_74420; 2-oxoglutarate dehydrogenase E2 component (dihydrolipoamide succinyltransferase): SOIL9_74410.
- 2-Oxoadipate <=> L-2-Aminoadipate. L-2-Aminoadipate + 2-Oxoglutarate <=> 2-Oxoadipate + L-Glutamate (R01939, EC 2.6.1.39). Catalysed by 2-aminoadipate transaminase: SOIL9_65050.
- Pyruvate => Acetyl-CoA. Pyruvate + CoA + NAD+ <=> Acetyl-CoA + CO2 + NADH + H+ (R00209, EC 1.2.1.104). Catalysed by pyruvate dehydrogenase E1 component: SOIL9_31720; dihydrolipoyl dehydrogenase: SOIL9_55200, SOIL9_74420; pyruvate dehydrogenase E2 component (dihydrolipoyllysine-residue acetyltransferase): SOIL9_31700, SOIL9_79590.
- Pyruvate => Acetyl-CoA. 2 Reduced ferredoxin + Acetyl-CoA + CO2 + 2 H+ <=> 2 Oxidized ferredoxin + Pyruvate + CoA (R01196, EC 1.2.7.11). Catalysed by 2-oxoglutarate/2-oxoacid ferredoxin oxidoreductase subunit alpha: SOIL9_65220; 2-oxoglutarate/2-oxoacid ferredoxin oxidoreductase subunit beta: SOIL9_65210.
- 3-Methyl-2-oxobutanoic acid => 2-Methylpropanoyl-CoA. 3-Methyl-2-oxobutanoic acid + CoA + NAD+ <=> 2-Methylpropanoyl-CoA + CO2 + NADH + H+ (R01210, EC 1.2.1.25). Catalysed by 2-oxoisovalerate dehydrogenase E1 component subunit alpha: SOIL9_79190; 2-oxoisovalerate dehydrogenase E1 component subunit beta: SOIL9_79200; dihydrolipoyl dehydrogenase: SOIL9_55200, SOIL9_74420; 2-oxoisovalerate dehydrogenase E2 component (dihydrolipoyl transacylase): SOIL9_79210; 2-oxoisovalerate dehydrogenase E1 component: SOIL9_79580.
- 2-Oxobutanoate <=> (S)-2-Aminobutanoate. (S)-2-Aminobutanoate + 2-Oxoglutarate <=> 2-Oxobutanoate + L-Glutamate (R10991, EC 2.6.1.42). Catalysed by branched-chain amino acid aminotransferase: SOIL9_54460, SOIL9_68000.
- (S)-3-Methyl-2-oxopentanoic acid => (S)-2-Methylbutanoyl-CoA. (S)-3-Methyl-2-oxopentanoic acid + CoA + NAD+ <=> (S)-2-Methylbutanoyl-CoA + CO2 + NADH + H+ (R03171, EC 1.2.1.25). Catalysed by 2-oxoisovalerate dehydrogenase E1 component subunit alpha: SOIL9_79190; 2-oxoisovalerate dehydrogenase E1 component subunit beta: SOIL9_79200; dihydrolipoyl dehydrogenase: SOIL9_55200, SOIL9_74420; 2-oxoisovalerate dehydrogenase E2 component (dihydrolipoyl transacylase): SOIL9_79210; 2-oxoisovalerate dehydrogenase E1 component: SOIL9_79580.
- Oxaloacetate <=> L-Aspartate. L-Aspartate + 2-Oxoglutarate <=> Oxaloacetate + L-Glutamate (R00355, EC 2.6.1.1). Catalysed by aspartate aminotransferase: SOIL9_21630, SOIL9_51030, SOIL9_69580.
- alpha-Isopropylmalate => (2R,3S)-3-Isopropylmalate. (2R,3S)-3-Isopropylmalate <=> alpha-Isopropylmalate (R10170, EC 4.2.1.33). Catalysed by 3-isopropylmalate/(R)-2-methylmalate dehydratase large subunit: SOIL9_82220; 3-isopropylmalate/(R)-2-methylmalate dehydratase small subunit: SOIL9_71840.
- 4-Methyl-2-oxopentanoate <=> L-Leucine. L-Leucine + 2-Oxoglutarate <=> 4-Methyl-2-oxopentanoate + L-Glutamate (R01090, EC 2.6.1.42). Catalysed by branched-chain amino acid aminotransferase: SOIL9_54460, SOIL9_68000.
- 4-Methyl-2-oxopentanoate => 3-Methylbutanoyl-CoA. 4-Methyl-2-oxopentanoate + CoA + NAD+ <=> 3-Methylbutanoyl-CoA + CO2 + NADH + H+ (R01651, EC 1.2.1.25). Catalysed by 2-oxoisovalerate dehydrogenase E1 component subunit alpha: SOIL9_79190; 2-oxoisovalerate dehydrogenase E1 component subunit beta: SOIL9_79200; dihydrolipoyl dehydrogenase: SOIL9_55200, SOIL9_74420; 2-oxoisovalerate dehydrogenase E2 component (dihydrolipoyl transacylase): SOIL9_79210; 2-oxoisovalerate dehydrogenase E1 component: SOIL9_79580.
- L-Alanine <=> Pyruvate. L-Alanine + Glyoxylate <=> Pyruvate + Glycine (R00369, EC 2.6.1.44, 2.6.1.-). Catalysed by alanine-glyoxylate transaminase / serine-glyoxylate transaminase / serine-pyruvate transaminase: SOIL9_42310; 2-aminoadipate transaminase: SOIL9_65050.
- 2-(2'-Methylthio)ethylmalic acid <=> 3-(2'-Methylthio)ethylmalic acid (R08620, EC 4.2.1.170). Catalysed by 3-isopropylmalate/(R)-2-methylmalate dehydratase large subunit: SOIL9_82220.
- Links 2-Oxo-5-methylthiopentanoic acid and Homomethionine. 2-Oxo-5-methylthiopentanoic acid + L-Amino acid <=> Homomethionine + 2-Oxo acid (R08622, EC 2.6.1.-). Catalysed by branched-chain amino acid aminotransferase: SOIL9_54460, SOIL9_68000.
- 2-(3'-Methylthio)propylmalic acid <=> 3-(3'-Methylthio)propylmalic acid (R08624, EC 4.2.1.170). Catalysed by 3-isopropylmalate/(R)-2-methylmalate dehydratase large subunit: SOIL9_82220.
- Links 2-Oxo-6-methylthiohexanoic acid and Dihomomethionine. 2-Oxo-6-methylthiohexanoic acid + L-Amino acid <=> Dihomomethionine + 2-Oxo acid (R08626, EC 2.6.1.-). Catalysed by branched-chain amino acid aminotransferase: SOIL9_54460, SOIL9_68000.
- 2-(4'-Methylthio)butylmalic acid <=> 3-(4'-Methylthio)butylmalic acid (R08628, EC 4.2.1.170). Catalysed by 3-isopropylmalate/(R)-2-methylmalate dehydratase large subunit: SOIL9_82220.
- 2-(5'-Methylthio)pentylmalic acid <=> 3-(5'-Methylthio)pentylmalic acid (R08634, EC 4.2.1.170). Catalysed by 3-isopropylmalate/(R)-2-methylmalate dehydratase large subunit: SOIL9_82220.
- 2-(6'-Methylthio)hexylmalic acid <=> 3-(6'-Methylthio)hexylmalic acid (R08641, EC 4.2.1.170). Catalysed by 3-isopropylmalate/(R)-2-methylmalate dehydratase large subunit: SOIL9_82220.
- 2-(7'-Methylthio)heptylmalic acid <=> 3-(7'-Methylthio)heptylmalic acid (R08645, EC 4.2.1.170). Catalysed by 3-isopropylmalate/(R)-2-methylmalate dehydratase large subunit: SOIL9_82220.

Modules complete in this genome:
- Valine/isoleucine biosynthesis, pyruvate => valine / 2-oxobutanoate => isoleucine (M00019)
- Ornithine biosynthesis, glutamate => ornithine (M00028)
- Citrate cycle, first carbon oxidation, oxaloacetate => 2-oxoglutarate (M00010)
- Citrate cycle, second carbon oxidation, 2-oxoglutarate => oxaloacetate (M00011)
- Pyruvate oxidation, pyruvate => acetyl-CoA (M00307)
